One subsystem of Coproplasma_stercoravium_corn_gapFilled_adapted (ParkinsonLab/Chicken_microbiome), a genome-scale metabolic model of an organism or community that the file does not name: 3 reactions and 2 genes.

1. ATP:AMP phosphotransferase, EC 2.7.4.3
   H+ + ATP + AMP <=> 2 ADP  (cytosol)
   Genes: k141_1519_5841_5227

2. IMP:L-aspartate ligase (GDP-forming), EC 6.3.4.4
   L-Aspartate + GTP + IMP => 2 H+ + Phosphate + GDP + Adenylosuccinate  (cytosol)
   Genes: k141_1083_625_1881

3. ATP:dAMP phosphotransferase, EC 2.7.4.3
   H+ + ATP + dAMP <=> ADP + dADP  (cytosol)
   Genes: k141_1519_5841_5227

Subsystem: adenosine ribonucleotides de novo biosynthesis